1752-0509-4-140-s5 (pvilaca/metabolicmodels): Thiamine Metabolism
Organism: Mus musculus
6 reactions and 2 genes.

- H2O + Thiamine diphosphate -> H+ + Phosphate + Thiamin monophosphate in the mitochondrion. Thiamin pyrophosphatase, mitochondrial (EC 3.6.1, 3.6.1.-, 3.6.1.15), no gene assigned.
- H2O + Thiamine diphosphate -> H+ + Phosphate + Thiamin monophosphate in the cytosol. Thiamin pyrophosphatase (EC 3.6.1, 3.6.1.-, 3.6.1.15), no gene assigned.
- H2O + Thiamin monophosphate -> Phosphate + Thiamin in the cytosol. Thiamin phosphatase (EC 3.1.3.2), no gene assigned.
- ATP C10H12N5O13P3 + Thiamin -> AMP C10H12N5O7P + H+ + Thiamine diphosphate in the cytosol. Thiamine diphosphokinase (EC 2.7.6.2), encoded by Tpk1.
- ATP C10H12N5O13P3 + Thiamine diphosphate -> ADP C10H12N5O10P2 + Thiamin triphosphate C12H16N4O10P3S in the cytosol. Thiamine diphosphate kinase (EC 2.7.4.15, 2.7.6.2), no gene assigned.
- H2O + Thiamin triphosphate C12H16N4O10P3S -> H+ + Phosphate + Thiamine diphosphate in the cytosol. Thiamine-triphosphatase (EC 3.6.1.28), encoded by Thtpa.